One subsystem of EMBL GEMs Campylobacter curvus 525 92, a genome-scale metabolic model of Campylobacter curvus 525 92: 9 reactions and 8 genes.
The model file names no subsystems; reactions are grouped by the subsystem or pathway that their identifiers have in BiGG, VMH, KEGG or MetaCyc, so a group may be only a fragment of its pathway.

1. Fumarase, EC 4.2.1.2
   Fumarate + H2O ⇌ L-Malate  (cytosol)
   Genes: WP_009650676.1

2. Malate dehydrogenase, EC 1.1.1.37
   L-Malate + NAD+ ⇌ H+ + NADH + Oxaloacetate  (cytosol)
   Genes: WP_041743270.1

3. Citrate synthase, EC 2.3.3.3
   Acetyl-CoA + H2O + Oxaloacetate → Citrate + CoA + H+  (cytosol)
   Genes: WP_009650825.1

4. Aconitase, EC 4.2.1.3
   Citrate ⇌ Isocitrate  (cytosol)
   Genes: WP_011992194.1

5. Aconitase (half-reaction B, Isocitrate hydro-lyase), EC 4.2.1.3
   Cis-Aconitate + H2O ⇌ Isocitrate  (cytosol)
   Genes: WP_011992194.1

6. Isocitrate dehydrogenase (NADP), EC 1.1.1.42
   Isocitrate + NADP+ ⇌ 2-Oxoglutarate + CO2 + NADPH  (cytosol)
   Genes: WP_069673716.1

7. Aconitase (half-reaction A, Citrate hydro-lyase), EC 4.2.1.3
   Citrate ⇌ Cis-Aconitate + H2O  (cytosol)
   Genes: WP_011992194.1

8. Succinate dehydrogenase, EC 1.3.5.1
   FADH2 + Fumarate → FAD + Succinate  (cytosol)
   Genes: WP_011991882.1

9. Succinyl-CoA synthetase (ADP-forming), EC 6.2.1.5
   ATP + CoA + Succinate ⇌ ADP + Phosphate + Succinyl-CoA  (cytosol)
   Genes: WP_011992300.1 and WP_011992301.1

Subsystem: Citric Acid Cycle